Mergem of draft translated to metanetx (mergem v1.1.0) (natJimenez/eukaryo_methods): 1D-myo-inositol hexakisphosphate biosynthesis V (from Ins(1,3,4)P3)
Organism: an organism or community that the file does not name
5 reactions and 3 genes.
The model file names no subsystems; reactions are grouped by the subsystem or pathway that their identifiers have in BiGG, VMH, KEGG or MetaCyc, so a group may be only a fragment of its pathway.

reaction | equation | compartment | EC | gene rule | PMID
MNXR188401: inositol 1,3,4-triphosphate 6 kinase | D-myo-inositol (1,3,4)-trisphosphate + ATP -> H+ + D-myo-inositol (1,3,4,6)-tetrakisphosphate + ADP | cytosol | - | gp_EGW__ONE____THREE____THREE____NINE____THREE______FOUR____SIX______ONE__ | -
MNXR100888: inositol 1,3,4,6-tetrakisphosphate 5-kinase | D-myo-inositol (1,3,4,6)-tetrakisphosphate + ATP -> H+ + D-myo-inositol 1,3,4,5,6-pentakisphosphate + ADP | cytosol | - | gp_EGV__NINE____TWO____TWO____FOUR____NINE______FOUR____SIX______ONE__ | -
MNXR192570: inositol-1,3,4,5,6-pentakisphosphate 2-kinase | D-myo-inositol 1,3,4,5,6-pentakisphosphate + ATP -> H+ + phytate + ADP | cytosol | - | gp_EGV__NINE____NINE____EIGHT____ZERO____FIVE______FOUR____SIX______ONE__ | -
MNXR188289: myo-inositol polyphosphate kinase | D-myo-inositol (1,3,4)-trisphosphate + ATP -> H+ + D-myo-inositol (1,3,4,5)-tetrakisphosphate + ADP | cytosol | - | gp_EGW__ONE____THREE____THREE____NINE____THREE______FOUR____SIX______ONE__ | -
MNXR101558: inositol-1,3,4,5-tetrakisphosphate 6-kinase | D-myo-inositol (1,3,4,5)-tetrakisphosphate + ATP -> H+ + D-myo-inositol 1,3,4,5,6-pentakisphosphate + ADP | cytosol | - | gp_EGV__NINE____TWO____TWO____FOUR____NINE______FOUR____SIX______ONE__ | -

Genes: gp_EGW__ONE____THREE____THREE____NINE____THREE______FOUR____SIX______ONE__, gp_EGV__NINE____TWO____TWO____FOUR____NINE______FOUR____SIX______ONE__, gp_EGV__NINE____NINE____EIGHT____ZERO____FIVE______FOUR____SIX______ONE__